Enterobacter_aerogenes (ChildrenGutMicrobialGEMs): Glutathione metabolism
Organism: Klebsiella aerogenes
8 reactions and 13 genes.

1. membrane alanyl aminopeptidase (rxn00650), EC 3.4.11.1
   H2O + Cys-Gly <-> Glycine + L-Cysteine  (cytosol)
   Genes: ((kb|g.55.peg.252)) or ((kb|g.55.peg.1350)) or ((kb|g.55.peg.2869)) or ((kb|g.55.peg.2161)) or ((kb|g.55.peg.2869)) or ((kb|g.55.peg.1517)) or ((kb|g.55.peg.1306))

2. gamma-L-Glutamyl-L-cysteine:glycine ligase (ADP-forming) (rxn00351), EC 6.3.2.3
   Glycine + ATP + gamma-Glutamylcysteine -> H+ + ADP + Phosphate + GSH  (cytosol)
   Genes: kb|g.55.peg.4801

3. gamma-L-Glutamyl-L-cysteinyl-glycine:spermidine ligase (ADP-forming) (rxn01403), EC 6.3.1.8
   ATP + Spermidine + GSH -> H+ + ADP + Phosphate + Glutathionylspermidine  (cytosol)
   Genes: kb|g.55.peg.4283

4. gamma-L-Glutamyl-L-cysteinyl-glycine:spermidine amidase (rxn01404), EC 3.5.1.-
   H2O + Glutathionylspermidine <-> Spermidine + GSH  (cytosol)
   Genes: kb|g.55.peg.4283

5. Glutathione:hydrogen-peroxide oxidoreductase (rxn00205), EC 1.11.1.9
   2 GSH + H2O2 -> 2 H2O + Oxidized glutathione  (cytosol)
   Genes: kb|g.55.peg.2503

6. glutathione:NADP+ oxidoreductase (rxn00086), EC 1.6.4.2
   NADP + 2 GSH <-> H+ + NADPH + Oxidized glutathione  (cytosol)
   Genes: kb|g.55.peg.965

7. glutathione hydralase (periplasmic) (rxn00350), EC 2.3.2.2
   H2O + GSH <-> L-Glutamate + Cys-Gly  (cytosol)
   Genes: kb|g.55.peg.3327 or kb|g.55.peg.312

8. L-Glutamate:L-cysteine gamma-ligase (ADP-forming) (rxn00646), EC 6.3.2.2
   ATP + L-Glutamate + L-Cysteine -> H+ + ADP + Phosphate + gamma-Glutamylcysteine  (cytosol)
   Genes: kb|g.55.peg.2981